Model Exported from COBRA Toolbox (emilpaulitz/PCM): MetaCyc:pentose phosphate pathway (oxidative branch) I
Organism: an organism or community that the file does not name
5 reactions and 5 genes.

1. D-glucose-6-phosphate:NADP+ 1-oxidoreductase (R00835_EXP_1), EC 1.1.1.49
   Nicotinamide adenine dinucleotide phosphate + D-Glucose 6-phosphate + 0.00467833 prot_G00210 => Nicotinamide adenine dinucleotide phosphate - reduced + 3 H+, proton + Glucono-delta-lactone-6-phosphate  (chloroplast)
   Genes: ATTsu_0_1G18230

2. 6-Phosphogluconolactonase (6PGL_h), EC 3.1.1.31
   H2O, water + Glucono-delta-lactone-6-phosphate + 0.00244443 prot_G01252 => H+, proton + 6-Phospho-D-gluconate  (chloroplast)
   Genes: ATTsu_0_5G31250

3. D-glucose-6-phosphate:NADP+ 1-oxidoreductase (R00835_EXP_2), EC 1.1.1.49
   Nicotinamide adenine dinucleotide phosphate + D-Glucose 6-phosphate + 0.00448611 prot_G00406 => Nicotinamide adenine dinucleotide phosphate - reduced + 3 H+, proton + Glucono-delta-lactone-6-phosphate  (chloroplast)
   Genes: ATTsu_0_1G32490

4. D-glucose-6-phosphate:NADP+ 1-oxidoreductase (R00835_EXP_3), EC 1.1.1.49
   Nicotinamide adenine dinucleotide phosphate + D-Glucose 6-phosphate + 0.00447357 prot_G01263 => Nicotinamide adenine dinucleotide phosphate - reduced + 3 H+, proton + Glucono-delta-lactone-6-phosphate  (chloroplast)
   Genes: ATTsu_0_5G20970

5. D-glucose-6-phosphate:NADP+ 1-oxidoreductase (R00835_EXP_4), EC 1.1.1.49
   Nicotinamide adenine dinucleotide phosphate + D-Glucose 6-phosphate + 0.00436579 prot_G01427 => Nicotinamide adenine dinucleotide phosphate - reduced + 3 H+, proton + Glucono-delta-lactone-6-phosphate  (chloroplast)
   Genes: ATTsu_0_5G36170